Tyrosine metabolism in Homo sapiens
Subsystem of blankName (saracardoso/Metabolic_Models), a genome-scale metabolic model of Homo sapiens. It holds 53 reactions and 40 genes.

1. MAR04681, EC 4.1.1.28
   H+ + phenylalanine -> CO2 + phenethylamine  (cytosol)
   Genes: DDC

2. MAR04682, EC 1.4.3.4, 1.4.3.21
   H2O + O2 + phenethylamine -> H+ + H2O2 + NH3 + phenylacetaldehyde  (cytosol)
   Genes: AOC1 or MAOB or AOC3 or AOC2 or MAOA Closed in the default model.

3. MAR04683, EC 1.2.1.5, 1.2.1.39
   H2O + NAD+ + phenylacetaldehyde -> 2 H+ + NADH + phenylacetate  (cytosol)
   Genes: ALDH3B1 or ALDH3A1 or ALDH3B2 or ALDH1A3
   Evidence: PMID 15230339 Closed in the default model.

4. MAR04686, EC 1.2.1.5
   2 H+ + NADPH + phenylacetate -> H2O + NADP+ + phenylacetaldehyde  (cytosol)
   Genes: ALDH3B1 or ALDH3A1 or ALDH3B2 or ALDH1A3
   Evidence: PMID 17379813, 18621017 Closed in the default model.

5. Formation of Tyraminium (MAR11224)
   H+ + NADPH + O2 + phenethylamine -> H2O + NADP+ + tyramine  (cytosol)
   Evidence: PMID 23683503

6. MAR08535, EC 2.8.2.1
   PAPS + tyramine -> H+ + PAP + tyramine-O-sulfate  (cytosol)
   Genes: SULT1A1 or SULT1A2 or SULT1A4 or SULT1A3 Closed in the default model.

7. Formation of Dopamine (MAR11225)
   H+ + NADPH + O2 + tyramine -> dopamine + H2O + NADP+  (cytosol)
   Evidence: PMID 23683503 Closed in the default model.

8. MAR07689, EC 2.8.2.1
   dopamine + PAPS -> dopamine-3-O-sulfate + H+ + PAP  (cytosol)
   Genes: SULT1A1 or SULT1A2 or SULT1A4 or SULT1A3

9. Dopamine 4-O-Sulfotransferase (MAR12001), EC 2.8.2.1
   dopamine + PAPS -> H+ + PAP + Dopamine 4-O-Sulphate  (cytosol)
   Genes: SULT1A1 or SULT1A3
   Evidence: PMID 23683503

10. Dopamine 4-O-Glucuronidation (MAR12002), EC 2.4.1.17
   dopamine + UDP-glucuronate -> H+ + UDP + Dopamine-4-O-Glucuronide  (cytosol)
   Genes: (CHPF and CHSY1) or CSGALNACT1 or CSGALNACT2 or CHSY3
   Evidence: PMID 19116261 Closed in the default model.

11. Dopamine 3-O-Glucuronidation (MAR12003), EC 2.4.1.17
   dopamine + UDP-glucuronate -> H+ + UDP + Dopamine-3-O-Glucuronide  (cytosol)
   Genes: (CHPF and CHSY1) or CSGALNACT1 or CSGALNACT2 or CHSY3
   Evidence: PMID 23683503 Closed in the default model.

12. Tyrosinase: Dopamine Oxidation (MAR12004), EC 1.14.18.1
   2 dopamine + O2 -> 2 dopamine-O-quinone + 2 H2O  (cytosol)
   Genes: TYR
   Evidence: PMID 10563835

13. Dopamine-O-Quinone Cysteine Addition (MAR12018)
   cysteine + dopamine-O-quinone -> 5-S-Cysteinyldopamine  (cytosol)
   Evidence: PMID 9952424 Closed in the default model.

14. MAR04702, EC 4.1.1.-
   homogentisate + NADPH + O2 -> CO2 + gentisate aldehyde + H2O + NADP+  (cytosol)

15. MAR04703, EC 1.2.1.29
   gentisate aldehyde + H2O + NAD+ -> 2,5-dihydroxybenzoate + 2 H+ + NADH  (cytosol)
   Genes: AOX1
   Evidence: PMID 11569919, 16143537

16. MAR04704, EC 1.2.3.1
   gentisate aldehyde + H2O + O2 -> 2,5-dihydroxybenzoate + H+ + H2O2  (cytosol)
   Genes: AOX1
   Evidence: PMID 11569919, 16143537 Closed in the default model.

17. MAR07701, EC 1.11.1.-, 1.6.3.1
   H+ + NADPH + O2 -> H2O2 + NADP+  (cytosol)
   Genes: DUOX1 or DUOX2 Closed in the default model.

18. MAR08094
   noradrenaline + PAPS -> H+ + norepinephrine sulfate + PAP  (cytosol)
   Genes: SULT1A3

19. MAR08529, EC 1.4.3.6, 1.4.3.21, 1.4.3.22
   H2O + methylamine + O2 -> formaldehyde + H+ + H2O2 + NH3  (cytosol)
   Genes: AOC1 or AOC3 or AOC2 Closed in the default model.

20. MAR03935, EC 4.4.1.22
   formaldehyde + GSH <-> hydroxymethylglutathione  (cytosol)
   Genes: HMGCL

21. MAR08530, EC 1.1.1.1
   formaldehyde + GSH + NAD+ <-> formylglutathione + H+ + NADH  (cytosol)
   Genes: ADHFE1 or ADH6 or ADH1A or ADH7 or ADH1B or ADH5 or ADH4 or ADH1C

22. MAR08534, EC 2.8.2.1
   PAPS + triiodothyronine -> 3,5,3-triiodothyronine-4-sulfate + H+ + PAP  (cytosol)
   Genes: SULT1A1 or SULT1A2 or SULT1A4 or SULT1A3 Closed in the default model.

23. MAR08537, EC 1.14.16.2
   O2 + tetrahydrobiopterin + tyrosine -> 4alpha-hydroxytetrahydrobiopterin + L-dopa  (cytosol)
   Genes: TH Closed in the default model.

24. MAR08542, EC 1.14.18.1
   2 L-dopa + O2 -> 2 H2O + 2 L-dopaquinone  (cytosol)
   Genes: TYR

25. MAR08541, EC 1.14.18.1
   O2 + 2 tyrosine -> 2 L-dopa  (cytosol)
   Genes: TYR Closed in the default model.

26. Methylamine Oxidase (MAR01515), EC 1.4.3.6
   H2O + methylamine + O2 -> formaldehyde + H2O2 + NH4+  (cytosol)
   Genes: AOC1 or AOC3 or AOC2
   Evidence: PMID 11136547, 14715500, 9131641 Closed in the default model.

27. Acetylation of Tyrosine (MAR11458), EC 2.3.1.1
   acetyl-CoA + tyrosine -> CoA + H+ + N-Acetyl-Tyrosine  (mitochondria)
   Evidence: PMID 7705801, 2507878, 11005799 Closed in the default model.

28. Alternative Route for Formation of Succinylacetone, from Fumarylacetoacetate (MAR11462)
   fumarylacetoacetate + H+ + NADH -> NAD+ + Succinyl-Acetoacetate  (cytosol)
   Evidence: PMID 270706, 8790725, 12052898, 16448836, 7246125, 8776026

29. Alternative Route for Formation of Succinylacetone, from Succinyl-Acetoacetate (MAR11464)
   H+ + Succinyl-Acetoacetate -> CO2 + Succinylacetone  (cytosol)
   Evidence: PMID 270706, 8790725, 12052898, 16448836, 7246125, 8776026

30. Alternative Route for Formation of Succinylacetone, from Maleylacetoacetate (MAR11463)
   4-maleylacetoacetate + H+ + NADH -> NAD+ + Succinyl-Acetoacetate  (cytosol)
   Evidence: PMID 270706, 8790725, 12052898, 16448836, 7246125, 8776026 Closed in the default model.

31. Formation of Vanilpyruvic Acid from Vanilalanine (MAR11467), EC 2.6.1.2
   3-O-methyldopa + AKG -> glutamate + Vanilpyruvic Acid  (cytosol)
   Genes: GPT2 or GPT Closed in the default model.

32. Formation of Vanil-Lactate (MAR11468)
   H+ + NADH + Vanilpyruvic Acid -> NAD+ + Vanil-Lactate  (cytosol) Closed in the default model.

33. Acetylation of 3-Methoxy-Tyrosine (MAR11470)
   acetyl-CoA + 3-O-methyldopa -> CoA + H+ + N-Acetylvanilalanine  (mitochondria) Closed in the default model.

34. 3, 4-Dihydroxyphenylethanol:NADP+ Reductase (MAR12005), EC 1.1.1.2
   3,4-dihydroxyphenylacetaldehyde + H+ + NADPH -> NADP+ + 3,4-Dihydroxyphenylethanol  (cytosol)
   Genes: AKR1A1
   Evidence: PMID 10797558

35. Gamma-Glutamyltransferase (MAR12014), EC 2.3.2.2
   H2O + 5-S-glutathionyl-L-dopa <-> glutamate + 5-S-Cysteinylglycine Dopa  (extracellular)
   Genes: GGT5
   Evidence: PMID 9195564

36. Cysteinylglycine Dipeptidase (MAR12015)
   H2O + 5-S-Cysteinylglycine Dopa -> glycine + 5-S-cysteinyldopa  (extracellular)
   Evidence: PMID 9195564 Closed in the default model.

37. MAR04685, EC 1.2.1.5, 1.2.1.39
   H2O + NAD+ + phenylacetaldehyde -> 2 H+ + NADH + phenylacetate  (mitochondria)
   Genes: ALDH3B1 or ALDH3A1 or ALDH3B2 or ALDH1A3
   Evidence: PMID 15230339 Closed in the default model.

38. MAR04687, EC 1.2.1.5
   2 H+ + NADPH + phenylacetate -> H2O + NADP+ + phenylacetaldehyde  (mitochondria)
   Genes: ALDH3B1 or ALDH3A1 or ALDH3B2 or ALDH1A3
   Evidence: PMID 17379813, 18621017 Closed in the default model.

39. MAR06988, EC 1.11.1.8
   2 H+ + H2O2 + 2 iodide -> 2 H2O + iodine  (cytosol)
   Genes: TPO

40. MAR08543, EC 1.11.1.8
   3-iodo-L-tyrosine + iodine -> 3,5-diiodo-L-tyrosine + H+ + iodide  (cytosol)
   Genes: TPO

41. MAR08544, EC 1.11.1.8
   iodine + tyrosine -> 3-iodo-L-tyrosine + H+ + iodide  (cytosol)
   Genes: TPO

42. MAR08533, EC 1.14.18.1
   2 2-carboxy-2,3-dihydro-5,6-dihydroxyindole + O2 -> 2 H2O + 2 L-dopachrome  (cytosol)
   Genes: TYR Closed in the default model.

43. MAR09733
   H+ + L-dopachrome -> CO2 + 5,6-dihydroxyindole  (cytosol) Closed in the default model.

44. MAR09734, EC 1.14.18.1
   O2 + 2 5,6-dihydroxyindole -> 2 H2O + 2 indole-5,6-quinone  (cytosol)
   Genes: TYR Closed in the default model.

45. MAR08540
   5,6-dihydroxyindole-2-carboxylate + O2 + indole-5,6-quinone -> H2O + eumelanin  (cytosol) Closed in the default model.

46. RE3198C (MAR03599)
   H+ + L-dopachrome + NADH -> 2-carboxy-2,3-dihydro-5,6-dihydroxyindole + NAD+  (cytosol)
   Evidence: PMID 11744399 Closed in the default model.

47. L-Dopachrome Decarboxylation (MAR12012)
   H+ + L-dopachrome -> CO2 + dopaminochrome  (cytosol)
   Evidence: PMID 23683503 Closed in the default model.

48. 2, 3-Dihydro-1H-Indole-5, 6-Dione Tautomerization (MAR12022)
   2,3-Dihydro-1H-Indole-5,6-Dione <-> dopaminochrome  (cytosol)

49. Tyrosinase: 5, 6-Dihydroxyindole Oxygen Oxidoreductase (MAR12024), EC 1.14.18.1
   2 dopaminochrome + O2 -> 2 H2O + 2 indole-5,6-quinone  (cytosol)
   Genes: TYR
   Evidence: PMID 24548101 Closed in the default model.

50. Leukoaminochrome Autoxidation (MAR12019)
   leukoaminochrome + O2 -> H2O2 + 2,3-Dihydro-1H-Indole-5,6-Dione  (cytosol)
   Evidence: PMID 22966478 Closed in the default model.

51. Dt-Diaphorase: NADP Quinone Oxireductase (MAR12020)
   H+ + NADPH + 2,3-Dihydro-1H-Indole-5,6-Dione -> leukoaminochrome + NADP+  (cytosol)
   Genes: NQO1
   Evidence: PMID 22966478

52. Dt-Diaphorase: NAD Quinone Oxireductase (MAR12021)
   H+ + NADH + 2,3-Dihydro-1H-Indole-5,6-Dione -> leukoaminochrome + NAD+  (cytosol)
   Genes: NQO1
   Evidence: PMID 22966478

53. 2, 3-Dihydro-1H-Indole-5, 6-Dione Glutathione Conjugation (MAR12023), EC 2.5.1.18
   GSH + 2,3-Dihydro-1H-Indole-5,6-Dione -> 4-S-Glutathionyl-5,6-Dihydroxyindoline  (cytosol)
   Genes: GSTM2
   Evidence: PMID 24548101 Closed in the default model.